One subsystem of Gut microbiome atlas model msp_0527, a genome-scale metabolic model of [Clostridium] sp. CAG:307 (metagenomic species pangenome msp_0527): 8 reactions.
The model file names no subsystems; reactions are grouped by the subsystem or pathway that their identifiers have in BiGG, VMH, KEGG or MetaCyc, so a group may be only a fragment of its pathway.

reaction | equation | compartment | EC | gene rule | PMID
L-Tyrosine:2-oxoglutarate aminotransferase | 2-Oxoglutarate + L-Tyrosine <=> L-Glutamate + p-hydroxyphenylpyruvate | cytosol | 2.6.1.1, 2.6.1.1, 2.6.1.9, 2.6.1.5, 2.6.1.57, 2.6.1.9 | - | -
chorismate pyruvate-lyase (4-hydroxybenzoate-forming) | Chorismate => Pyruvate + 4-Hydroxybenzoate | cytosol | 4.1.3.40 | - | -
Chorismate hydroxymutase | Chorismate <=> Isochorismate | cytosol | 5.4.4.2, 5.4.99.6 | - | -
2-succinyl-5-enolpyruvyl-6-hydroxy-3-cyclohexene-1-carboxylate | 2-Oxoglutarate + H+ + Isochorismate => CO2 + 2-Succinyl-5-enolpyruvyl-6-hydroxy-3-cyclohexene-1-carboxylate | cytosol | 2.2.1.9 | - | -
2-succinyl-6-hydroxy-2,4-cyclohexadiene-1-carboxylate synthase | 2-Succinyl-5-enolpyruvyl-6-hydroxy-3-cyclohexene-1-carboxylate => Pyruvate + SHCHC | cytosol | 4.2.99.20 | - | -
rxn03397 | S-Adenosyl-L-methionine + 2-Octaprenyl-6-methoxy-1,4-benzoquinone => S-Adenosyl-homocysteine + H+ + 2-Octaprenyl-3-methyl-6-methoxy-1,4-benzoquinone | cytosol | 2.1.1.- | - | -
rxn04674 | S-Adenosyl-L-methionine + Demethylphylloquinone => S-Adenosyl-homocysteine + H+ + Vitamin K1 | cytosol | 2.1.1.- | - | -
s-adenosylmethione:2-demethylmenaquinol methyltransferase | S-Adenosyl-L-methionine + H+ + 2dmmq7 => S-Adenosyl-homocysteine + mql7 | cytosol | 2.1.1.- | - | -

Subsystem: Ubiquinone and other terpenoid-quinone biosynthesis